methylaspartate cycle in an organism or community that the file does not name
Subsystem of GCA_002925905.1 (dienerlab/2026_strain_course), a genome-scale metabolic model of an organism or community that the file does not name. It holds 32 reactions and 28 genes.

1. L-threo-3-Methylaspartate carboxy-aminomethylmutase (rxn00195_c0), EC 5.4.99.1
   L-threo-3-Methylaspartate ⇌ L-Glutamate  (cytosol)
   Genes: PRDB01000008_1_12 and PRDB01000008_1_14

2. L-Glutamate:NAD+ oxidoreductase (deaminating) (rxn00182_c0), EC 1.4.1.3
   H2O + NAD + L-Glutamate ⇌ H+ + NH3 + NADH + 2-Oxoglutarate  (cytosol)
   Genes: PRDB01000007_1_24 or PRDB01000024_1_7

3. (S)-malate:NAD+ oxidoreductase (rxn00248_c0), EC 1.1.1.37
   NAD + L-Malate ⇌ H+ + NADH + Oxaloacetate  (cytosol)
   Genes: PRDB01000004_1_282

4. acetyl-CoA:oxaloacetate C-acetyltransferase (thioester-hydrolysing) (rxn00256_c0), EC 2.3.3.3, 2.3.3.16, 2.3.3.1
   H2O + Acetyl-CoA + Oxaloacetate → H+ + CoA + Citrate  (cytosol)
   Genes: PRDB01000002_1_630 or PRDB01000008_1_32

5. citrate hydroxymutase (rxn00973_c0), EC 4.2.1.3
   Citrate ⇌ Isocitrate  (cytosol)
   Genes: PRDB01000001_1_1084 or PRDB01000001_1_985 or PRDB01000021_1_43 or PRDB01000027_1_6

6. Isocitrate:NADP+ oxidoreductase (decarboxylating) (rxn00198_c0), EC 1.1.1.42
   NADP + Isocitrate → CO2 + NADPH + 2-Oxoglutarate  (cytosol)
   Genes: PRDB01000011_1_62

7. Isocitrate:NADP+ oxidoreductase (decarboxylating) (rxn01387_c0), EC 1.1.1.42
   NADP + Isocitrate ⇌ H+ + NADPH + Oxalosuccinate  (cytosol)
   Genes: PRDB01000011_1_62

8. oxalosuccinate carboxy-lyase (2-oxoglutarate-forming) (rxn00199_c0), EC 1.1.1.42
   H+ + Oxalosuccinate → CO2 + 2-Oxoglutarate  (cytosol)
   Genes: PRDB01000011_1_62

9. Isocitrate:NADP+ oxidoreductase (rxn15278_c0), EC 1.1.1.42
   NADP + D-threo-Isocitric acid ⇌ H+ + NADPH + Oxalosuccinate  (cytosol)
   Genes: PRDB01000011_1_62

10. Isocitrate:NADP+ oxidoreductase (rxn15279_c0), EC 1.1.1.42
   NADP + D-erythro-Isocitric acid ⇌ H+ + NADPH + Oxalosuccinate  (cytosol)
   Genes: PRDB01000011_1_62

11. isocitrate hydro-lyase (cis-aconitate-forming) (rxn01388_c0), EC 4.2.1.3
   Isocitrate ⇌ H2O + cis-Aconitate  (cytosol)
   Genes: PRDB01000001_1_1084 or PRDB01000001_1_985 or PRDB01000021_1_43 or PRDB01000027_1_6

12. citrate hydro-lyase (cis-aconitate-forming) (rxn00974_c0), EC 4.2.1.3
   Citrate ⇌ H2O + cis-Aconitate  (cytosol)
   Genes: PRDB01000001_1_1084 or PRDB01000001_1_985 or PRDB01000021_1_43 or PRDB01000027_1_6

13. isocitrate hydro-lyase (cis-aconitate-forming) (rxn15280_c0), EC 4.2.1.3
   D-threo-Isocitric acid ⇌ H2O + cis-Aconitate  (cytosol)
   Genes: PRDB01000001_1_1084 or PRDB01000001_1_985 or PRDB01000021_1_43 or PRDB01000027_1_6

14. isocitrate hydro-lyase (cis-aconitate-forming) (rxn15281_c0), EC 4.2.1.3
   D-erythro-Isocitric acid ⇌ H2O + cis-Aconitate  (cytosol)
   Genes: PRDB01000001_1_1084 or PRDB01000001_1_985 or PRDB01000021_1_43 or PRDB01000027_1_6

15. citrate hydroxymutase (rxn15171_c0), EC 4.2.1.3
   Citrate ⇌ D-threo-Isocitric acid  (cytosol)
   Genes: PRDB01000001_1_1084 or PRDB01000001_1_985 or PRDB01000021_1_43 or PRDB01000027_1_6

16. Isocitrate:NADP+ oxidoreductase (decarboxylating) (rxn15022_c0), EC 1.1.1.42
   NADP + D-threo-Isocitric acid → CO2 + NADPH + 2-Oxoglutarate  (cytosol)
   Genes: PRDB01000011_1_62

17. citrate hydroxymutase (rxn15172_c0), EC 4.2.1.3
   Citrate ⇌ D-erythro-Isocitric acid  (cytosol)
   Genes: PRDB01000001_1_1084 or PRDB01000001_1_985 or PRDB01000021_1_43 or PRDB01000027_1_6

18. Isocitrate:NADP+ oxidoreductase (decarboxylating) (rxn15023_c0), EC 1.1.1.42
   NADP + D-erythro-Isocitric acid → CO2 + NADPH + 2-Oxoglutarate  (cytosol)
   Genes: PRDB01000011_1_62

19. (R)-Methylmalonyl-CoA CoA-carbonylmutase (rxn00602_c0), EC 5.4.99.2
   L-methylmalonyl-CoA ⇌ Succinyl-CoA  (cytosol)
   Genes: PRDB01000004_1_2

20. Succinate:CoA ligase (ADP-forming) (rxn00285_c0), EC 6.2.1.5
   ATP + CoA + Succinate ⇌ Phosphate + ADP + Succinyl-CoA  (cytosol)
   Genes: (PRDB01000006_1_120 or PRDB01000008_1_24) and (PRDB01000006_1_121 or PRDB01000008_1_25)

21. (S)-malate hydro-lyase (fumarate-forming) (rxn00799_c0), EC 4.2.1.2
   L-Malate ⇌ H2O + Fumarate  (cytosol)
   Genes: PRDB01000001_1_619 or PRDB01000006_1_126 or PRDB01000006_1_93 or PRDB01000006_1_94 or PRDB01000008_1_20

22. fumarate reductase (rxn08527_c0), EC 1.3.5.1
   Fumarate + Menaquinol 8 → Succinate + Menaquinone 8  (cytosol)
   Genes: PRDB01000001_1_643 and (PRDB01000001_1_644 or PRDB01000001_1_645 or PRDB01000008_1_29 or PRDB01000014_1_14)

23. fumarate reductase complex (i.e. FRD, involved in anaerobic respiration, repressed in aerobic respiration) (rxn09272_c0), EC 1.3.5.1
   Succinate + Ubiquinone-8 → Fumarate + Ubiquinol-8  (cytosol)
   Genes: PRDB01000001_1_643 and (PRDB01000001_1_644 or PRDB01000001_1_645 or PRDB01000008_1_29 or PRDB01000014_1_14)

24. fumarate reductase (rxn08528_c0), EC 1.3.5.1
   Fumarate + 2-Demethylmenaquinol 8 → Succinate + 2-Demethylmenaquinone 8  (cytosol)
   Genes: PRDB01000001_1_643 and (PRDB01000001_1_644 or PRDB01000001_1_645 or PRDB01000008_1_29 or PRDB01000014_1_14)

25. Succinic dehydrogenase (rxn09417_c0), EC 1.3.5.1
   Succinate + Ubiquinone-6 → Fumarate + Ubiquinol-6  (cytosol)
   Genes: PRDB01000001_1_643 and (PRDB01000001_1_644 or PRDB01000001_1_645 or PRDB01000008_1_29 or PRDB01000014_1_14)

26. fumarate reductase (rxn10619_c0), EC 1.3.5.1
   Fumarate + Menaquinol6 → Succinate + Menaquinone6  (cytosol)
   Genes: PRDB01000001_1_643 and (PRDB01000001_1_644 or PRDB01000001_1_645 or PRDB01000008_1_29 or PRDB01000014_1_14)

27. succinate dehydrogenase (menaquinol 7:0 proton) (rxn13706_c0), EC 1.3.5.1
   Fumarate [cytosol] + mql7 [extracellular space] ⇌ Succinate [cytosol] + Menaquinone 7 [extracellular space]
   Genes: PRDB01000001_1_643 and (PRDB01000001_1_644 or PRDB01000001_1_645 or PRDB01000008_1_29 or PRDB01000014_1_14)

28. succinate dehydrogenase (methylmenaquinol 7: 0proton) (rxn13707_c0), EC 1.3.5.1
   Fumarate [cytosol] + methymenaquinol 7 [extracellular space] → Succinate [cytosol] + methylmenaquinone 7 [extracellular space]
   Genes: PRDB01000001_1_643 and (PRDB01000001_1_644 or PRDB01000001_1_645 or PRDB01000008_1_29 or PRDB01000014_1_14)

29. Itaconate:CoA ligase (ADP-forming) (rxn01731_c0), EC 6.2.1.5
   H+ + ATP + CoA + Itaconate ⇌ Phosphate + ADP + Itaconyl-CoA  (cytosol)
   Genes: (PRDB01000006_1_120 or PRDB01000008_1_24) and (PRDB01000006_1_121 or PRDB01000008_1_25)

30. Methylmalonyl-CoA epimerase (rxn01996_c0), EC 5.1.99.1
   L-methylmalonyl-CoA ⇌ D-methylmalonyl-CoA  (cytosol)

31. 3-(3,5-Diiodo-4-hydroxyphenyl)lactate:NAD+ oxidoreductase (rxn02459_c0), EC 1.1.1.37
   NAD + 3-(3,5-Diiodo-4-hydroxyphenyl)lactate ⇌ H+ + NADH + 3,5-Diiodo-4-hydroxyphenylpyruvate  (cytosol)
   Genes: PRDB01000004_1_282

32. L-threo-3-Methylaspartate ammonia-lyase (rxn02625_c0), EC 4.3.1.2
   L-threo-3-Methylaspartate ⇌ NH3 + Mesaconate  (cytosol)
   Genes: PRDB01000008_1_15

Genes: PRDB01000007_1_24, PRDB01000024_1_7, PRDB01000008_1_12, PRDB01000008_1_14, PRDB01000011_1_62, PRDB01000004_1_282, PRDB01000002_1_630, PRDB01000008_1_32, PRDB01000006_1_120, PRDB01000008_1_24, PRDB01000006_1_121, PRDB01000008_1_25, PRDB01000004_1_2, PRDB01000001_1_619, PRDB01000006_1_126, PRDB01000006_1_93, PRDB01000006_1_94, PRDB01000008_1_20, PRDB01000001_1_1084, PRDB01000001_1_985, PRDB01000021_1_43, PRDB01000027_1_6, PRDB01000008_1_15, PRDB01000001_1_643, PRDB01000001_1_644, PRDB01000001_1_645, PRDB01000008_1_29, PRDB01000014_1_14